One subsystem of KBase model GCF_001586215.1, a genome-scale metabolic model of Corynebacterium simulans: 6 reactions and 4 genes.
The model file names no subsystems; reactions are grouped by the subsystem or pathway that their identifiers have in BiGG, VMH, KEGG or MetaCyc, so a group may be only a fragment of its pathway.

- Maltose <=> TRHL in the cytosol. Maltose alpha-D-glucosylmutase (EC 5.4.99.16), encoded by WM42_RS03820. KEGG R06218.
- ATP + Glucose-1-phosphate <=> PPi + ADPglucose in the cytosol. ATP:alpha-D-glucose-1-phosphate adenylyltransferase (EC 2.7.7.27), encoded by WM42_RS01765. KEGG R00948.
- H2O + Trehalose 6-phosphate => Phosphate + TRHL in the cytosol. Trehalose-6-phosphate phosphohydrolase (EC 3.1.3.12), encoded by WM42_RS08680. KEGG R06228.
- Maltose + Amylotriose <=> D-Glucose + Maltotetraose in the cytosol. Amylomaltase (maltotriose) (EC 2.4.1.25, 2.4.1.8, 3.2.1.20), encoded by WM42_RS10310.
- Maltose + Maltotetraose <=> D-Glucose + Maltopentaose in the cytosol. Amylomaltase (maltotetraose) (EC 2.4.1.25, 2.4.1.8, 3.2.1.20), encoded by WM42_RS10310.
- Maltose + Maltopentaose <=> D-Glucose + Maltohexaose in the cytosol. Amylomaltase (maltopentaose) (EC 2.4.1.25, 2.4.1.8, 3.2.1.20), encoded by WM42_RS10310.

Subsystem: Starch and sucrose metabolism